Glycerophospholipid metabolism in an organism or community that the file does not name
Subsystem of SRR9206441.asm1 (Gibbons-Lab/2021_microbiome_course_data), a genome-scale metabolic model of an organism or community that the file does not name. It holds 110 reactions and 18 genes.
The model file names no subsystems; reactions are grouped by the subsystem or pathway that their identifiers have in BiGG, VMH, KEGG or MetaCyc, so a group may be only a fragment of its pathway.

1. 2-acyl-glycerophospho-ethanolamine acyltransferase (n-C14:0) (2AGPEAT140)
   2-Acyl-sn-glycero-3-phosphoethanolamine (n-C14:0) + ATP + Tetradecanoate (n-C14:0) → AMP + Phosphatidylethanolamine (ditetradecanoyl, n-C14:0) + Diphosphate  (cytosol)
   Genes: k141_2157_2 or k141_587_3

2. 2-acyl-glycerophospho-ethanolamine acyltransferase (n-C16:0) (2AGPEAT160), EC 2.3.1.40
   2-Acyl-sn-glycero-3-phosphoethanolamine (n-C16:0) + ATP + Hexadecanoate (n-C16:0) → AMP + Phosphatidylethanolamine (dihexadecanoyl, n-C16:0) + Diphosphate  (cytosol)
   Genes: k141_2157_2 or k141_587_3

3. 2-acyl-glycerophospho-ethanolamine acyltransferase (n-C18:0) (2AGPEAT180), EC 2.3.1.40
   2-Acyl-sn-glycero-3-phosphoethanolamine (n-C18:0) + ATP + Octadecanoate (n-C18:0) → AMP + Phosphatidylethanolamine (dioctadecanoyl, n-C18:0) + Diphosphate  (cytosol)
   Genes: k141_2157_2 or k141_587_3

4. 2-acyl-glycerophospho-ethanolamine acyltransferase (n-C18:1) (2AGPEAT181)
   2-Acyl-sn-glycero-3-phosphoethanolamine (n-C18:1) + ATP + Octadecenoate (n-C18:1) → AMP + Phosphatidylethanolamine (dioctadec-11-enoyl, n-C18:1) + Diphosphate  (cytosol)
   Genes: k141_2157_2 or k141_587_3

5. 2-acyl-glycerophospho-glycerol acyltransferase (n-C18:1) (2AGPGAT181)
   2-Acyl-sn-glycero-3-phosphoglycerol (n-C18:1) + ATP + Octadecenoate (n-C18:1) → AMP + Phosphatidylglycerol (dioctadec-11-enoyl, n-C18:1) + Diphosphate  (cytosol)
   Genes: k141_2157_2 or k141_587_3

6. Acyl-(acyl carrier protein):phosphate acyltransferase (C12:0) (ACPPAT120)
   Dodecanoyl-ACP (n-C12:0ACP) + H+ + Phosphate → Acyl carrier protein + Dodecanoly-phosphate (n-C12:0)  (cytosol)
   Genes: k141_1612_2

7. Acylphosphatase (C12:0) (APH120)
   Dodecanoly-phosphate (n-C12:0) + H2O → Dodecanoate (n-C12:0) + 2 H+ + Phosphate  (cytosol)

8. 2-acyl-glycerophospho-ethanolamine acyltransferase (n-C12:0) (2AGPEAT120)
   2-Acyl-sn-glycero-3-phosphoethanolamine (n-C12:0) + ATP + Dodecanoate (n-C12:0) → AMP + Phosphatidylethanolamine (didodecanoyl, n-C12:0) + Diphosphate  (cytosol)
   Genes: k141_2157_2 or k141_587_3

9. 2-acyl-glycerophospho-glycerol acyltransferase (n-C12:0) (2AGPGAT120)
   2-Acyl-sn-glycero-3-phosphoglycerol (n-C12:0) + ATP + Dodecanoate (n-C12:0) → AMP + Phosphatidylglycerol (didodecanoyl, n-C12:0) + Diphosphate  (cytosol)
   Genes: k141_2157_2 or k141_587_3

10. Acyl-(acyl carrier protein):phosphate acyltransferase (C14:1) (ACPPAT141)
   H+ + Phosphate + Cis-tetradec-7-enoyl-[acyl-carrier protein] (n-C14:1) → Acyl carrier protein + Tetradecanoyl-phosphate (n-C14:1)  (cytosol)
   Genes: k141_1612_2

11. Acylphosphatase (C14:1) (APH141)
   H2O + Tetradecanoyl-phosphate (n-C14:1) → 2 H+ + Phosphate + Tetradecenoate (n-C14:1)  (cytosol)

12. 2-acyl-glycerophospho-ethanolamine acyltransferase (n-C14:1) (2AGPEAT141)
   2-Acyl-sn-glycero-3-phosphoethanolamine (n-C14:1) + ATP + Tetradecenoate (n-C14:1) → AMP + Phosphatidylethanolamine (ditetradec-7-enoyl, n-C14:1) + Diphosphate  (cytosol)
   Genes: k141_2157_2 or k141_587_3

13. 2-acyl-glycerophospho-glycerol acyltransferase (n-C14:1) (2AGPGAT141)
   2-Acyl-sn-glycero-3-phosphoglycerol (n-C14:1) + ATP + Tetradecenoate (n-C14:1) → AMP + Phosphatidylglycerol (ditetradec-7-enoyl, n-C14:1) + Diphosphate  (cytosol)
   Genes: k141_2157_2 or k141_587_3

14. Acyl-(acyl carrier protein):phosphate acyltransferase (C16:1) (ACPPAT161)
   H+ + Cis-hexadec-9-enoyl-[acyl-carrier protein] (n-C16:1) + Phosphate → Acyl carrier protein + Hexadecanoyl-phosphate (n-C16:1)  (cytosol)
   Genes: k141_1612_2

15. Acylphosphatase (C16:1) (APH161)
   H2O + Hexadecanoyl-phosphate (n-C16:1) → 2 H+ + Hexadecenoate (n-C16:1) + Phosphate  (cytosol)

16. 2-acyl-glycerophospho-ethanolamine acyltransferase (n-C16:1) (2AGPEAT161)
   2-Acyl-sn-glycero-3-phosphoethanolamine (n-C16:1) + ATP + Hexadecenoate (n-C16:1) → AMP + Phosphatidylethanolamine (dihexadec-9enoyl, n-C16:1) + Diphosphate  (cytosol)
   Genes: k141_2157_2 or k141_587_3

17. 2-acyl-glycerophospho-glycerol acyltransferase (n-C16:1) (2AGPGAT161)
   2-Acyl-sn-glycero-3-phosphoglycerol (n-C16:1) + ATP + Hexadecenoate (n-C16:1) → AMP + Phosphatidylglycerol (dihexadec-9-enoyl, n-C16:1) + Diphosphate  (cytosol)
   Genes: k141_2157_2 or k141_587_3

18. Glycerol 3 phosphate dehydrogenase  NAD (G3PD1ir), EC 1.1.1.8, 1.1.1.94
   Dihydroxyacetone phosphate + H+ + NADH ⇌ Glycerol 3-phosphate + NAD+  (cytosol)
   Genes: k141_1382_2

19. Glycerol-3-phosphate acyltransferase (C12:0) (G3PAT120), EC 2.3.1.15
   Dodecanoyl-ACP (n-C12:0ACP) + Glycerol 3-phosphate → 1-dodecanoyl-sn-glycerol 3-phosphate + Acyl carrier protein  (cytosol)
   Genes: k141_1612_2

20. 1-tetradecanoyl-sn-glycerol 3-phosphate O-acyltransferase (n-C12:0) (AGPAT120), EC 2.3.1.51
   1-dodecanoyl-sn-glycerol 3-phosphate + Dodecanoyl-ACP (n-C12:0ACP) → Acyl carrier protein + 1,2-didodecanoyl-sn-glycerol 3-phosphate  (cytosol)
   Genes: k141_873_3

21. CDP-diacylglycerol synthetase (n-C12:0) (DASYN120), EC 2.7.7.41
   CTP + H+ + 1,2-didodecanoyl-sn-glycerol 3-phosphate → CDP-1,2-didodecanoylglycerol + Diphosphate  (cytosol)
   Genes: k141_1606_1 or k141_2532_2

22. Phosphatidylglycerol synthase (n-C12:0) (PGSA120), EC 2.7.8.5
   CDP-1,2-didodecanoylglycerol + Glycerol 3-phosphate → CMP + H+ + Phosphatidylglycerophosphate (didodecanoyl, n-C12:0)  (cytosol)
   Genes: k141_543_3

23. Phosphatidylglycerol phosphate phosphatase (n-C14:0) (PGPP120), EC 3.1.3.27
   H2O + Phosphatidylglycerophosphate (didodecanoyl, n-C12:0) → Phosphatidylglycerol (didodecanoyl, n-C12:0) + Phosphate  (cytosol)
   Genes: k141_1699_16 or k141_2236_5

24. Phosphatidylserine syntase (n-C12:0) (PSSA120), EC 2.7.8.8
   CDP-1,2-didodecanoylglycerol + L-Serine → CMP + H+ + Phosphatidylserine (didodecanoyl, n-C12:0)  (cytosol)
   Genes: k141_2174_8

25. Phosphatidylserine decarboxylase (n-C12:0) (PSD120), EC 4.1.1.65
   H+ + Phosphatidylserine (didodecanoyl, n-C12:0) → CO2 + Phosphatidylethanolamine (didodecanoyl, n-C12:0)  (cytosol)
   Genes: k141_2174_7

26. Phosphatidate phosphatase (n-C12:0) (PAPA120)
   H2O + 1,2-didodecanoyl-sn-glycerol 3-phosphate → 1,2-Diacyl-sn-glycerol (didodecanoyl, n-C12:0) + Phosphate  (cytosol)
   Genes: k141_2236_5

27. Diacylglycerol kinase (n-C12:0) (DAGK120)
   1,2-Diacyl-sn-glycerol (didodecanoyl, n-C12:0) + ATP → ADP + H+ + 1,2-didodecanoyl-sn-glycerol 3-phosphate  (cytosol)

28. Glycerol-3-phosphate acyltransferase (C14:1) (G3PAT141), EC 2.3.1.15
   Glycerol 3-phosphate + Cis-tetradec-7-enoyl-[acyl-carrier protein] (n-C14:1) → 1-tetradec-7-enoyl-sn-glycerol 3-phosphate + Acyl carrier protein  (cytosol)
   Genes: k141_1612_2

29. 1-tetradec-7-enoyl-sn-glycerol 3-phosphate O-acyltransferase (n-C14:1) (AGPAT141), EC 2.3.1.51
   1-tetradec-7-enoyl-sn-glycerol 3-phosphate + Cis-tetradec-7-enoyl-[acyl-carrier protein] (n-C14:1) → Acyl carrier protein + 1,2-ditetradec-7-enoyl-sn-glycerol 3-phosphate  (cytosol)

30. CDP-diacylglycerol synthetase (n-C14:1) (DASYN141), EC 2.7.7.41
   CTP + H+ + 1,2-ditetradec-7-enoyl-sn-glycerol 3-phosphate → CDP-1,2-ditetradec-7-enoylglycerol + Diphosphate  (cytosol)
   Genes: k141_1606_1 or k141_2532_2

31. Phosphatidylglycerol synthase (n-C14:1) (PGSA141)
   CDP-1,2-ditetradec-7-enoylglycerol + Glycerol 3-phosphate → CMP + H+ + Phosphatidylglycerophosphate (ditetradec-7-enoyl, n-C14:1)  (cytosol)
   Genes: k141_543_3

32. Phosphatidylglycerol phosphate phosphatase (n-C14:1) (PGPP141)
   H2O + Phosphatidylglycerophosphate (ditetradec-7-enoyl, n-C14:1) → Phosphatidylglycerol (ditetradec-7-enoyl, n-C14:1) + Phosphate  (cytosol)
   Genes: k141_1699_16 or k141_2236_5

33. Phosphatidylserine syntase (n-C14:1) (PSSA141)
   CDP-1,2-ditetradec-7-enoylglycerol + L-Serine → CMP + H+ + Phosphatidylserine (ditetradec-7-enoyl, n-C14:1)  (cytosol)
   Genes: k141_2174_8

34. Phosphatidylserine decarboxylase (n-C14:1) (PSD141)
   H+ + Phosphatidylserine (ditetradec-7-enoyl, n-C14:1) → CO2 + Phosphatidylethanolamine (ditetradec-7-enoyl, n-C14:1)  (cytosol)
   Genes: k141_2174_7

35. Phosphatidate phosphatase (n-C14:1) (PAPA141)
   H2O + 1,2-ditetradec-7-enoyl-sn-glycerol 3-phosphate → 1,2-Diacyl-sn-glycerol (ditetradec-7-enoyl, n-C14:1) + Phosphate  (cytosol)
   Genes: k141_2236_5

36. Diacylglycerol kinase (n-C14:1) (DAGK141)
   1,2-Diacyl-sn-glycerol (ditetradec-7-enoyl, n-C14:1) + ATP → ADP + H+ + 1,2-ditetradec-7-enoyl-sn-glycerol 3-phosphate  (cytosol)

37. Glycerol-3-phosphate acyltransferase (C16:1) (G3PAT161), EC 2.3.1.15
   Glycerol 3-phosphate + Cis-hexadec-9-enoyl-[acyl-carrier protein] (n-C16:1) → 1-hexadec-9-enoyl-sn-glycerol 3-phosphate + Acyl carrier protein  (cytosol)
   Genes: k141_1612_2

38. 1-hexadec-7-enoyl-sn-glycerol 3-phosphate O-acyltransferase (n-C16:1) (AGPAT161), EC 2.3.1.51
   1-hexadec-9-enoyl-sn-glycerol 3-phosphate + Cis-hexadec-9-enoyl-[acyl-carrier protein] (n-C16:1) → Acyl carrier protein + 1,2-dihexadec-9-enoyl-sn-glycerol 3-phosphate  (cytosol)
   Genes: k141_873_3

39. CDP-diacylglycerol synthetase (n-C16:1) (DASYN161), EC 2.7.7.41
   CTP + H+ + 1,2-dihexadec-9-enoyl-sn-glycerol 3-phosphate → CDP-1,2-dihexadec-9-enoylglycerol + Diphosphate  (cytosol)
   Genes: k141_1606_1 or k141_2532_2

40. Phosphatidylglycerol synthase (n-C16:1) (PGSA161), EC 2.7.8.5
   CDP-1,2-dihexadec-9-enoylglycerol + Glycerol 3-phosphate → CMP + H+ + Phosphatidylglycerophosphate (dihexadec-9-enoyl, n-C16:1)  (cytosol)
   Genes: k141_543_3

41. Phosphatidylglycerol phosphate phosphatase (n-C16:1) (PGPP161), EC 3.1.3.27
   H2O + Phosphatidylglycerophosphate (dihexadec-9-enoyl, n-C16:1) → Phosphatidylglycerol (dihexadec-9-enoyl, n-C16:1) + Phosphate  (cytosol)
   Genes: k141_1699_16 or k141_2236_5

42. Phosphatidylserine syntase (n-C16:1) (PSSA161), EC 2.7.8.8
   CDP-1,2-dihexadec-9-enoylglycerol + L-Serine → CMP + H+ + Phosphatidylserine (dihexadec-9-enoyl, n-C16:1)  (cytosol)
   Genes: k141_2174_8

43. Phosphatidylserine decarboxylase (n-C16:1) (PSD161), EC 4.1.1.65
   H+ + Phosphatidylserine (dihexadec-9-enoyl, n-C16:1) → CO2 + Phosphatidylethanolamine (dihexadec-9enoyl, n-C16:1)  (cytosol)
   Genes: k141_2174_7

44. Phosphatidate phosphatase (n-C16:1) (PAPA161)
   H2O + 1,2-dihexadec-9-enoyl-sn-glycerol 3-phosphate → 1,2-Diacyl-sn-glycerol (dihexadec-9-enoyl, n-C16:1) + Phosphate  (cytosol)
   Genes: k141_2236_5

45. Diacylglycerol kinase (n-C16:1) (DAGK161)
   1,2-Diacyl-sn-glycerol (dihexadec-9-enoyl, n-C16:1) + ATP → ADP + H+ + 1,2-dihexadec-9-enoyl-sn-glycerol 3-phosphate  (cytosol)

46. Phosphatidylglycerol synthase (n-C14:0) (PGSA140)
   CDP-1,2-ditetradecanoylglycerol + Glycerol 3-phosphate → CMP + H+ + Phosphatidylglycerophosphate (ditetradecanoyl, n-C14:0)  (cytosol)
   Genes: k141_543_3

47. Phosphatidylglycerol phosphate phosphatase (n-C14:0) (PGPP140)
   H2O + Phosphatidylglycerophosphate (ditetradecanoyl, n-C14:0) → Phosphatidylglycerol (ditetradecanoyl, n-C14:0) + Phosphate  (cytosol)
   Genes: k141_1699_16 or k141_2236_5

48. Phosphatidylglycerol synthase (n-C16:0) (PGSA160), EC 2.7.8.5
   CDP-1,2-dihexadecanoylglycerol + Glycerol 3-phosphate → CMP + H+ + Phosphatidylglycerophosphate (dihexadecanoyl, n-C16:0)  (cytosol)
   Genes: k141_1699_14 or k141_543_3

49. Phosphatidylglycerol phosphate phosphatase (n-C16:0) (PGPP160), EC 3.1.3.27
   H2O + Phosphatidylglycerophosphate (dihexadecanoyl, n-C16:0) → Phosphatidylglycerol (dihexadecanoyl, n-C16:0) + Phosphate  (cytosol)
   Genes: k141_1699_16 or k141_2236_5

50. Cardiolipin synthase (n-C16:0) (CLPNS160)
   2 Phosphatidylglycerol (dihexadecanoyl, n-C16:0) ⇌ Cardiolipin (tetrahexadecanoyl, n-C16:0) + Glycerol  (cytosol)
   Genes: k141_2011_1

51. Phosphatidylglycerol synthase (n-C18:0) (PGSA180), EC 2.7.8.5
   CDP-1,2-dioctadecanoylglycerol + Glycerol 3-phosphate → CMP + H+ + Phosphatidylglycerophosphate (dioctadecanoyl, n-C18:0)  (cytosol)
   Genes: k141_543_3

52. Phosphatidylglycerol phosphate phosphatase (n-C18:0) (PGPP180), EC 3.1.3.27
   H2O + Phosphatidylglycerophosphate (dioctadecanoyl, n-C18:0) → Phosphatidylglycerol (dioctadecanoyl, n-C18:0) + Phosphate  (cytosol)
   Genes: k141_1699_16 or k141_2236_5

53. Phosphatidylglycerol synthase (n-C18:1) (PGSA181), EC 2.7.8.5
   CDP-1,2-dioctadec-11-enoylglycerol + Glycerol 3-phosphate → CMP + H+ + Phosphatidylglycerophosphate (dioctadec-11-enoyl, n-C18:1)  (cytosol)
   Genes: k141_543_3

54. Phosphatidylglycerol phosphate phosphatase (n-C18:1) (PGPP181), EC 3.1.3.27
   H2O + Phosphatidylglycerophosphate (dioctadec-11-enoyl, n-C18:1) → Phosphatidylglycerol (dioctadec-11-enoyl, n-C18:1) + Phosphate  (cytosol)
   Genes: k141_1699_16 or k141_2236_5

55. Glycerophosphodiester phosphodiesterase (Glycerophosphoglycerol) (GPDDA4), EC 3.1.4.46
   Glycerophosphoglycerol + H2O → Glycerol 3-phosphate + Glycerol + H+  (cytosol)
   Genes: k141_1331_2 or k141_311_10

56. Lysophospholipase L2 (2-acylglycerophosphoethanolamine, n-C12:0) (LPLIPAL2E120)
   2-Acyl-sn-glycero-3-phosphoethanolamine (n-C12:0) + H2O → Dodecanoate (n-C12:0) + Sn-Glycero-3-phosphoethanolamine + H+  (cytosol)

57. Glycerophosphodiester phosphodiesterase (Glycerophosphoethanolamine) (GPDDA2), EC 3.1.4.2, 3.1.4.46
   Sn-Glycero-3-phosphoethanolamine + H2O → Ethanolamine + Glycerol 3-phosphate + H+  (cytosol)
   Genes: k141_1331_2 or k141_2562_2 or k141_311_10

58. Lysophospholipase L2 (2-acylglycerophosphoethanolamine, n-C14:1) (LPLIPAL2E141)
   2-Acyl-sn-glycero-3-phosphoethanolamine (n-C14:1) + H2O → Sn-Glycero-3-phosphoethanolamine + H+ + Tetradecenoate (n-C14:1)  (cytosol)

59. Lysophospholipase L2 (2-acylglycerophosphoethanolamine, n-C16:1) (LPLIPAL2E161)
   2-Acyl-sn-glycero-3-phosphoethanolamine (n-C16:1) + H2O → Sn-Glycero-3-phosphoethanolamine + H+ + Hexadecenoate (n-C16:1)  (cytosol)

60. Phosphatidylglycerol phosphate phosphatase (periplasm, n-C14:0) (PGPP120pp), EC 3.1.3.27
   H2O + Phosphatidylglycerophosphate (didodecanoyl, n-C12:0) → Phosphatidylglycerol (didodecanoyl, n-C12:0) + Phosphate  (periplasm)
   Genes: k141_1699_16 or k141_2236_5

61. Cardiolipin synthase (periplasmic, n-C12:0) (CLPNS120pp)
   2 Phosphatidylglycerol (didodecanoyl, n-C12:0) ⇌ Cardiolipin (tetradodecanoyl, n-C12:0) + Glycerol  (periplasm)
   Genes: k141_2011_1 or k141_2709_8

62. Cardiolipin hydrolase (periplasm, n-C12:0) (CLPNH120pp)
   Cardiolipin (tetradodecanoyl, n-C12:0) + H2O → H+ + 1,2-didodecanoyl-sn-glycerol 3-phosphate + Phosphatidylglycerol (didodecanoyl, n-C12:0)  (periplasm)

63. Phosphatidate phosphatase (periplasmic, n-C12:0) (PAPA120pp)
   H2O + 1,2-didodecanoyl-sn-glycerol 3-phosphate → 1,2-Diacyl-sn-glycerol (didodecanoyl, n-C12:0) + Phosphate  (periplasm)
   Genes: k141_2236_5

64. Phospholipase A1 (phosphatidylglycerol, n-C12:0) (periplasm) (PLIPA1G120pp)
   H2O + Phosphatidylglycerol (didodecanoyl, n-C12:0) → 2-Acyl-sn-glycero-3-phosphoglycerol (n-C12:0) + Dodecanoate (n-C12:0) + H+  (periplasm)

65. Cardiolipin synthase (periplasmic, n-C14:0) (CLPNS140pp)
   2 Phosphatidylglycerol (ditetradecanoyl, n-C14:0) ⇌ Cardiolipin (tetratetradecanoyl, n-C14:0) + Glycerol  (periplasm)
   Genes: k141_2011_1 or k141_2709_8

66. Cardiolipin hydrolase (periplasm, n-C14:0) (CLPNH140pp)
   Cardiolipin (tetratetradecanoyl, n-C14:0) + H2O → H+ + 1,2-ditetradecanoyl-sn-glycerol 3-phosphate + Phosphatidylglycerol (ditetradecanoyl, n-C14:0)  (periplasm)

67. Phosphatidate phosphatase (periplasmic, n-C14:0) (PAPA140pp)
   H2O + 1,2-ditetradecanoyl-sn-glycerol 3-phosphate → 1,2-Diacyl-sn-glycerol (ditetradecanoyl, n-C14:0) + Phosphate  (periplasm)
   Genes: k141_2236_5

68. Cardiolipin synthase (periplasmic, n-C14:1) (CLPNS141pp)
   2 Phosphatidylglycerol (ditetradec-7-enoyl, n-C14:1) ⇌ Cardiolipin (tetratetradec-7-enoyl, n-C14:1) + Glycerol  (periplasm)
   Genes: k141_2011_1 or k141_2709_8

69. Cardiolipin hydrolase (periplasm, n-C14:1) (CLPNH141pp)
   Cardiolipin (tetratetradec-7-enoyl, n-C14:1) + H2O → H+ + 1,2-ditetradec-7-enoyl-sn-glycerol 3-phosphate + Phosphatidylglycerol (ditetradec-7-enoyl, n-C14:1)  (periplasm)

70. Phosphatidate phosphatase (periplasmic, n-C14:1) (PAPA141pp)
   H2O + 1,2-ditetradec-7-enoyl-sn-glycerol 3-phosphate → 1,2-Diacyl-sn-glycerol (ditetradec-7-enoyl, n-C14:1) + Phosphate  (periplasm)
   Genes: k141_2236_5

71. Phospholipase A1 (phosphatidylglycerol, n-C14:1) (periplasm) (PLIPA1G141pp)
   H2O + Phosphatidylglycerol (ditetradec-7-enoyl, n-C14:1) → 2-Acyl-sn-glycero-3-phosphoglycerol (n-C14:1) + H+ + Tetradecenoate (n-C14:1)  (periplasm)

72. Cardiolipin synthase (periplasmic, n-C16:0) (CLPNS160pp)
   2 Phosphatidylglycerol (dihexadecanoyl, n-C16:0) ⇌ Cardiolipin (tetrahexadecanoyl, n-C16:0) + Glycerol  (periplasm)
   Genes: k141_2011_1 or k141_2709_8

73. Cardiolipin hydrolase (periplasm, n-C16:0) (CLPNH160pp)
   Cardiolipin (tetrahexadecanoyl, n-C16:0) + H2O → H+ + 1,2-dihexadecanoyl-sn-glycerol 3-phosphate + Phosphatidylglycerol (dihexadecanoyl, n-C16:0)  (periplasm)

74. Phosphatidate phosphatase (periplasmic, n-C16:0) (PAPA160pp), EC 3.1.3.4
   H2O + 1,2-dihexadecanoyl-sn-glycerol 3-phosphate → 1,2-Diacyl-sn-glycerol (dihexadecanoyl, n-C16:0) + Phosphate  (periplasm)
   Genes: k141_2236_5

75. Cardiolipin synthase (periplasmic, n-C16:1) (CLPNS161pp)
   2 Phosphatidylglycerol (dihexadec-9-enoyl, n-C16:1) ⇌ Cardiolipin (tetrahexadec-9-enoyl, n-C16:1) + Glycerol  (periplasm)
   Genes: k141_2011_1 or k141_2709_8

76. Cardiolipin hydrolase (periplasm, n-C16:1) (CLPNH161pp)
   Cardiolipin (tetrahexadec-9-enoyl, n-C16:1) + H2O → H+ + 1,2-dihexadec-9-enoyl-sn-glycerol 3-phosphate + Phosphatidylglycerol (dihexadec-9-enoyl, n-C16:1)  (periplasm)

77. Phosphatidate phosphatase (periplasmic, n-C16:1) (PAPA161pp)
   H2O + 1,2-dihexadec-9-enoyl-sn-glycerol 3-phosphate → 1,2-Diacyl-sn-glycerol (dihexadec-9-enoyl, n-C16:1) + Phosphate  (periplasm)
   Genes: k141_2236_5

78. Phospholipase A1 (phosphatidylglycerol, n-C16:1) (periplasm) (PLIPA1G161pp)
   H2O + Phosphatidylglycerol (dihexadec-9-enoyl, n-C16:1) → 2-Acyl-sn-glycero-3-phosphoglycerol (n-C16:1) + H+ + Hexadecenoate (n-C16:1)  (periplasm)

79. Cardiolipin synthase (periplasmic, n-C18:0) (CLPNS180pp)
   2 Phosphatidylglycerol (dioctadecanoyl, n-C18:0) ⇌ Cardiolipin (tetraoctadecanoyl, n-C18:0) + Glycerol  (periplasm)
   Genes: k141_2011_1 or k141_2709_8

80. Cardiolipin hydrolase (periplasm, n-C18:0) (CLPNH180pp)
   Cardiolipin (tetraoctadecanoyl, n-C18:0) + H2O → H+ + 1,2-dioctadecanoyl-sn-glycerol 3-phosphate + Phosphatidylglycerol (dioctadecanoyl, n-C18:0)  (periplasm)

81. Phosphatidate phosphatase (periplasmic, n-C18:0) (PAPA180pp)
   H2O + 1,2-dioctadecanoyl-sn-glycerol 3-phosphate → 1,2-Diacyl-sn-glycerol (dioctadecanoyl, n-C18:0) + Phosphate  (periplasm)
   Genes: k141_2236_5

82. Cardiolipin synthase (periplasmic, n-C18:1) (CLPNS181pp)
   2 Phosphatidylglycerol (dioctadec-11-enoyl, n-C18:1) ⇌ Cardiolipin (tetraoctadec-11-enoyl, n-C18:1) + Glycerol  (periplasm)
   Genes: k141_2011_1 or k141_2709_8

83. Cardiolipin hydrolase (periplasm, n-C18:1) (CLPNH181pp)
   Cardiolipin (tetraoctadec-11-enoyl, n-C18:1) + H2O → H+ + 1,2-dioctadec-11-enoyl-sn-glycerol 3-phosphate + Phosphatidylglycerol (dioctadec-11-enoyl, n-C18:1)  (periplasm)

84. Phosphatidate phosphatase (periplasmic, n-C18:1) (PAPA181pp)
   H2O + 1,2-dioctadec-11-enoyl-sn-glycerol 3-phosphate → 1,2-Diacyl-sn-glycerol (dioctadec-11-enoyl, n-C18:1) + Phosphate  (periplasm)
   Genes: k141_2236_5

85. Phospholipase A1  phosphatidylglycerol  n C181   periplasm (PLIPA1G181d11pp)
   H2O + Phosphatidylglycerol (dioctadec-11-enoyl, n-C18:1) → 2-Acyl-sn-glycero-3-phosphoglycerol (n-C18:1) + H+ + Vaccenic acid  (periplasm)

86. Phosphatidylglycerol phosphate phosphatase (periplasm, n-C14:0) (PGPP140pp)
   H2O + Phosphatidylglycerophosphate (ditetradecanoyl, n-C14:0) → Phosphatidylglycerol (ditetradecanoyl, n-C14:0) + Phosphate  (periplasm)
   Genes: k141_1699_16 or k141_2236_5

87. Phosphatidylglycerol phosphate phosphatase (periplasm, n-C14:1) (PGPP141pp)
   H2O + Phosphatidylglycerophosphate (ditetradec-7-enoyl, n-C14:1) → Phosphatidylglycerol (ditetradec-7-enoyl, n-C14:1) + Phosphate  (periplasm)
   Genes: k141_1699_16 or k141_2236_5

88. Phosphatidylglycerol phosphate phosphatase (periplasm, n-C16:0) (PGPP160pp), EC 3.1.3.27
   H2O + Phosphatidylglycerophosphate (dihexadecanoyl, n-C16:0) → Phosphatidylglycerol (dihexadecanoyl, n-C16:0) + Phosphate  (periplasm)
   Genes: k141_1699_16 or k141_2236_5

89. Phosphatidylglycerol phosphate phosphatase (periplasm, n-C16:1) (PGPP161pp), EC 3.1.3.27
   H2O + Phosphatidylglycerophosphate (dihexadec-9-enoyl, n-C16:1) → Phosphatidylglycerol (dihexadec-9-enoyl, n-C16:1) + Phosphate  (periplasm)
   Genes: k141_1699_16 or k141_2236_5

90. Phosphatidylglycerol phosphate phosphatase (periplasm, n-C18:0) (PGPP180pp), EC 3.1.3.27
   H2O + Phosphatidylglycerophosphate (dioctadecanoyl, n-C18:0) → Phosphatidylglycerol (dioctadecanoyl, n-C18:0) + Phosphate  (periplasm)
   Genes: k141_1699_16 or k141_2236_5

91. Phosphatidylglycerol phosphate phosphatase (periplasm, n-C18:1) (PGPP181pp), EC 3.1.3.27
   H2O + Phosphatidylglycerophosphate (dioctadec-11-enoyl, n-C18:1) → Phosphatidylglycerol (dioctadec-11-enoyl, n-C18:1) + Phosphate  (periplasm)
   Genes: k141_1699_16 or k141_2236_5

92. Phospholipase A1 (phosphatidylethanolamine, n-C12:0) (periplasm) (PLIPA1E120pp)
   H2O + Phosphatidylethanolamine (didodecanoyl, n-C12:0) → 2-Acyl-sn-glycero-3-phosphoethanolamine (n-C12:0) + Dodecanoate (n-C12:0) + H+  (periplasm)

93. Phospholipase A1 (phosphatidylethanolamine, n-C14:0) (periplasm) (PLIPA1E140pp)
   H2O + Phosphatidylethanolamine (ditetradecanoyl, n-C14:0) → 2-Acyl-sn-glycero-3-phosphoethanolamine (n-C14:0) + H+ + Tetradecanoate (n-C14:0)  (periplasm)

94. Phospholipase A1 (phosphatidylethanolamine, n-C14:1) (periplasm) (PLIPA1E141pp)
   H2O + Phosphatidylethanolamine (ditetradec-7-enoyl, n-C14:1) → 2-Acyl-sn-glycero-3-phosphoethanolamine (n-C14:1) + H+ + Tetradecenoate (n-C14:1)  (periplasm)

95. Phospholipase A1 (phosphatidylethanolamine, n-C16:0) (periplasm) (PLIPA1E160pp), EC 3.1.1.32
   H2O + Phosphatidylethanolamine (dihexadecanoyl, n-C16:0) → 2-Acyl-sn-glycero-3-phosphoethanolamine (n-C16:0) + H+ + Hexadecanoate (n-C16:0)  (periplasm)

96. Phospholipase A1 (phosphatidylethanolamine, n-C16:1) (periplasm) (PLIPA1E161pp)
   H2O + Phosphatidylethanolamine (dihexadec-9enoyl, n-C16:1) → 2-Acyl-sn-glycero-3-phosphoethanolamine (n-C16:1) + H+ + Hexadecenoate (n-C16:1)  (periplasm)

97. Phospholipase A1 (phosphatidylethanolamine, n-C18:0) (periplasm) (PLIPA1E180pp), EC 3.1.1.32
   H2O + Phosphatidylethanolamine (dioctadecanoyl, n-C18:0) → 2-Acyl-sn-glycero-3-phosphoethanolamine (n-C18:0) + H+ + Octadecanoate (n-C18:0)  (periplasm)

98. Phospholipase A1 (phosphatidylethanolamine, n-C18:1) (periplasm) (PLIPA1E181pp)
   H2O + Phosphatidylethanolamine (dioctadec-11-enoyl, n-C18:1) → 2-Acyl-sn-glycero-3-phosphoethanolamine (n-C18:1) + H+ + Octadecenoate (n-C18:1)  (periplasm)

99. Diacylglycerol kinase (n-C14:0) (DAGK140)
   1,2-Diacyl-sn-glycerol (ditetradecanoyl, n-C14:0) + ATP → ADP + H+ + 1,2-ditetradecanoyl-sn-glycerol 3-phosphate  (cytosol)

100. CDP-diacylglycerol synthetase (n-C14:0) (DASYN140), EC 2.7.7.41
   CTP + H+ + 1,2-ditetradecanoyl-sn-glycerol 3-phosphate → CDP-1,2-ditetradecanoylglycerol + Diphosphate  (cytosol)
   Genes: k141_1606_1 or k141_2532_2

101. Phosphatidate phosphatase (n-C14:0) (PAPA140)
   H2O + 1,2-ditetradecanoyl-sn-glycerol 3-phosphate → 1,2-Diacyl-sn-glycerol (ditetradecanoyl, n-C14:0) + Phosphate  (cytosol)
   Genes: k141_2236_5

102. Diacylglycerol kinase (n-C16:0) (DAGK160), EC 2.7.1.107
   1,2-Diacyl-sn-glycerol (dihexadecanoyl, n-C16:0) + ATP → ADP + H+ + 1,2-dihexadecanoyl-sn-glycerol 3-phosphate  (cytosol)

103. CDP-diacylglycerol synthetase (n-C16:0) (DASYN160), EC 2.7.7.41
   CTP + H+ + 1,2-dihexadecanoyl-sn-glycerol 3-phosphate → CDP-1,2-dihexadecanoylglycerol + Diphosphate  (cytosol)
   Genes: k141_1606_1 or k141_2532_2

104. Phosphatidate phosphatase (n-C16:0) (PAPA160), EC 3.1.3.4
   H2O + 1,2-dihexadecanoyl-sn-glycerol 3-phosphate → 1,2-Diacyl-sn-glycerol (dihexadecanoyl, n-C16:0) + Phosphate  (cytosol)
   Genes: k141_2236_5

105. Diacylglycerol kinase (n-C18:0) (DAGK180)
   1,2-Diacyl-sn-glycerol (dioctadecanoyl, n-C18:0) + ATP → ADP + H+ + 1,2-dioctadecanoyl-sn-glycerol 3-phosphate  (cytosol)

106. CDP-diacylglycerol synthetase (n-C18:0) (DASYN180), EC 2.7.7.41
   CTP + H+ + 1,2-dioctadecanoyl-sn-glycerol 3-phosphate → CDP-1,2-dioctadecanoylglycerol + Diphosphate  (cytosol)
   Genes: k141_1606_1 or k141_2532_2

107. Phosphatidate phosphatase (n-C18:0) (PAPA180)
   H2O + 1,2-dioctadecanoyl-sn-glycerol 3-phosphate → 1,2-Diacyl-sn-glycerol (dioctadecanoyl, n-C18:0) + Phosphate  (cytosol)
   Genes: k141_2236_5

108. Diacylglycerol kinase (n-C18:1) (DAGK181)
   1,2-Diacyl-sn-glycerol (dioctadec-11-enoyl, n-C18:1) + ATP → ADP + H+ + 1,2-dioctadec-11-enoyl-sn-glycerol 3-phosphate  (cytosol)

109. CDP-diacylglycerol synthetase (n-C18:1) (DASYN181), EC 2.7.7.41
   CTP + H+ + 1,2-dioctadec-11-enoyl-sn-glycerol 3-phosphate → CDP-1,2-dioctadec-11-enoylglycerol + Diphosphate  (cytosol)
   Genes: k141_1606_1 or k141_2532_2

110. Phosphatidate phosphatase (n-C18:1) (PAPA181)
   H2O + 1,2-dioctadec-11-enoyl-sn-glycerol 3-phosphate → 1,2-Diacyl-sn-glycerol (dioctadec-11-enoyl, n-C18:1) + Phosphate  (cytosol)
   Genes: k141_2236_5